Cardiolipin Biosynthesis CL(16:0/18:1(9Z)/16:0/18:2(9Z,11Z)) (SMP0206187)

Organism: Homo sapiens
Category: Metabolite Pathway / Metabolic

Description:
Cardiolipin (CL) is an important component of the inner mitochondrial membrane where it constitutes about 20% of the total lipid composition. It is essential for the optimal function of numerous enzymes that are involved in mitochondrial energy metabolism (Wikipedia). Cardiolipin biosynthesis occurs mainly in the mitochondria, but there also exists an alternative synthesis route for CDP-diacylglycerol that takes place in the endoplasmic reticulum. This second route may supplement this pathway. All membrane-localized enzymes are coloured dark green in the image. First, dihydroxyacetone phosphate (or glycerone phosphate) from glycolysis is used by the cytosolic enzyme glycerol-3-phosphate dehydrogenase [NAD(+)] to synthesize sn-glycerol 3-phosphate. Second, the mitochondrial outer membrane enzyme glycerol-3-phosphate acyltransferase esterifies an acyl-group to the sn-1 position of sn-glycerol 3-phosphate to form 1-acyl-sn-glycerol 3-phosphate (lysophosphatidic acid or LPA). Third, the enzyme 1-acyl-sn-glycerol-3-phosphate acyltransferase converts LPA into phosphatidic acid (PA or 1,2-diacyl-sn-glycerol 3-phosphate) by esterifying an acyl-group to the sn-2 position of the glycerol backbone. PA is then transferred to the inner mitochondrial membrane to continue cardiolipin synthesis. Fourth, magnesium-dependent phosphatidate cytidylyltransferase catalyzes the conversion of PA into CDP-diacylglycerol. Fifth, CDP-diacylglycerol--glycerol-3-phosphate 3-phosphatidyltransferase synthesizes phosphatidylglycerophosphate (PGP). Sixth, phosphatidylglycerophosphatase and protein-tyrosine phosphatase dephosphorylates PGP to form phosphatidylglycerol (PG). Last, cardiolipin synthase catalyzes the synthesis of cardiolipin by transferring a phosphatidyl group from a second CDP-diacylglycerol to PG. It requires a divalent metal cation cofactor.

Proteins:
Glycerol-3-phosphate dehydrogenase [NAD(+)], cytoplasmic (GPD1, P21695); 1-Acyl-sn-glycerol-3-phosphate acyltransferase epsilon (AGPAT5, Q9NUQ2); Phosphatidate cytidylyltransferase 2 (CDS2, O95674); CDP-diacylglycerol--glycerol-3-phosphate 3-phosphatidyltransferase, mitochondrial (PGS1, Q32NB8); Phosphatidylglycerophosphatase and protein-tyrosine phosphatase 1 (PTPMT1, Q8WUK0); Cardiolipin synthase (CRLS1, Q9UJA2); Glycerol-3-phosphate acyltransferase

Genes in the diagram:
GPAM

Metabolites:
CDP-DG(16:0/18:1(9Z)); Coenzyme A; Cytidine monophosphate; Cytidine triphosphate; Dihydroxyacetone phosphate; Glycerol 3-phosphate; Hydrogen Ion; LysoPA(16:0/0:0); NAD; NADH; Oleoyl-CoA; PA(16:0/18:1(9Z)); PG(16:0/16:0); PGP(16:0/18:1(9Z)); Phosphate; Pyrophosphate; Water

Reactions among these elements:
1. Dihydroxyacetone phosphate + NADH => Glycerol 3-phosphate + NAD; catalyst: Glycerol-3-phosphate dehydrogenase [NAD(+)], cytoplasmic (GPD1)
2. LysoPA(16:0/0:0) + Oleoyl-CoA => PA(16:0/18:1(9Z)) + Coenzyme A; catalyst: 1-Acyl-sn-glycerol-3-phosphate acyltransferase epsilon (AGPAT5)
3. Cytidine triphosphate + PA(16:0/18:1(9Z)) => Pyrophosphate + CDP-DG(16:0/18:1(9Z)); catalyst: Phosphatidate cytidylyltransferase 2 (CDS2)
4. CDP-DG(16:0/18:1(9Z)) + Glycerol 3-phosphate => PGP(16:0/18:1(9Z)) + Cytidine monophosphate; catalyst: CDP-diacylglycerol--glycerol-3-phosphate 3-phosphatidyltransferase, mitochondrial (PGS1)

References:
PMID 16678169, PMID 21173190, PMID 22409430, PMID 16460752, PMID 24549054, PMID 7772607, PMID 14702039, PMID 17974005